Bdivergens1802A (maureencarey/paradigm): TCA cycle
Organism: an organism or community that the file does not name
5 reactions and 6 genes.
The model file names no subsystems; reactions are grouped by the subsystem or pathway that their identifiers have in BiGG, VMH, KEGG or MetaCyc, so a group may be only a fragment of its pathway.

1. MDH4, EC 1.1.99.16
   L-Malate + Menaquinone 6 → Menaquinol 6 + Oxaloacetate  (cytoplasm)
   Genes: Bdiv_018360-t42_1-p1

2. Pyruvate carboxylase (PC), EC 6.4.1.1
   ATP + Bicarbonate + Pyruvate → ADP + H+ + Oxaloacetate + Phosphate  (cytoplasm)
   Genes: Bdiv_027400c-t42_1-p1

3. Oxoglutarate dehydrogenase (lipoamide) (AKGDa), EC 1.2.4.2
   2-Oxoglutarate + H+ + Lipoamide → CO2 + S Succinyldihydrolipoamide  (cytoplasm)
   Genes: Bdiv_001070c-t42_1-p1

4. 2-oxoglutarate dehydrogenase E2 component (AKGDHe2rc), EC 2.3.1.61
   CoA + H+ + S Succinyldihydrolipoamide → Dihydrolipoamide + Succinyl-CoA  (cytoplasm)
   Genes: Bdiv_028300-t42_1-p1

5. Pyruvate dehydrogenase (dihydrolipoamide dehydrogenase) reversible (PDHcr), EC 1.8.1.4
   Dihydrolipoamide + NAD+ → H+ + Lipoamide + NADH  (cytoplasm)
   Genes: Bdiv_005780c-t42_1-p1 or Bdiv_033400-t42_1-p1

Genes: Bdiv_001070c-t42_1-p1, Bdiv_018360-t42_1-p1, Bdiv_027400c-t42_1-p1, Bdiv_005780c-t42_1-p1, Bdiv_033400-t42_1-p1, Bdiv_028300-t42_1-p1